# Biosynthesis of secondary metabolites - Acidithiobacillus caldus ATCC 51756 (part 1 of 2)
KEGG pathway acz01110
Organism: Acidithiobacillus caldus ATCC 51756 (Prokaryotes > Bacteria > other Pseudomonadota > Acidithiobacillus)
Projected from a reference pathway through KEGG orthologs, so not all of it need apply to this organism.
Only part of this genome's gene assignments is listed here.
Class: Pathway map

Valine/isoleucine biosynthesis, pyruvate => valine / 2-oxobutanoate => isoleucine (module M00019, complete in this genome):
(1) Pyruvate <=> (S)-2-Acetolactate. (S)-2-Acetolactate + CO2 <=> 2 Pyruvate (R00226, EC 2.2.1.6). Catalysed by acetolactate synthase I/II/III large subunit: Acaty_c1517; acetolactate synthase I/III small subunit: Acaty_c1516.
(2) (S)-2-Acetolactate <=> 3-Hydroxy-3-methyl-2-oxobutanoic acid (R05071, EC 1.1.1.86). Catalysed by ketol-acid reductoisomerase: Acaty_c1515.
(3) 3-Hydroxy-3-methyl-2-oxobutanoic acid <=> (R)-2,3-Dihydroxy-3-methylbutanoate. (R)-2,3-Dihydroxy-3-methylbutanoate + NADP+ <=> 3-Hydroxy-3-methyl-2-oxobutanoic acid + NADPH + H+ (R04440, EC 1.1.1.86). Catalysed by ketol-acid reductoisomerase: Acaty_c1515.
Alternative to steps 2-3: (S)-2-Acetolactate => (R)-2,3-Dihydroxy-3-methylbutanoate. (R)-2,3-Dihydroxy-3-methylbutanoate + NADP+ <=> (S)-2-Acetolactate + NADPH + H+ (R04439, EC 1.1.1.86). Catalysed by ketol-acid reductoisomerase: Acaty_c1515.
(4) (R)-2,3-Dihydroxy-3-methylbutanoate <=> 3-Methyl-2-oxobutanoic acid. (R)-2,3-Dihydroxy-3-methylbutanoate <=> 3-Methyl-2-oxobutanoic acid + H2O (R04441, EC 4.2.1.9). Catalysed by dihydroxy-acid dehydratase: Acaty_c0799.
(5) 3-Methyl-2-oxobutanoic acid <=> L-Valine. L-Valine + 2-Oxoglutarate <=> 3-Methyl-2-oxobutanoic acid + L-Glutamate (R01214, EC 2.6.1.42). Catalysed by branched-chain amino acid aminotransferase: Acaty_c1957.
(6) New starting compound: 2-Oxobutanoate <=> (S)-2-Aceto-2-hydroxybutanoate. Pyruvate + 2-Oxobutanoate <=> (S)-2-Aceto-2-hydroxybutanoate + CO2 (R08648, EC 2.2.1.6). Catalysed by acetolactate synthase I/II/III large subunit: Acaty_c1517; acetolactate synthase I/III small subunit: Acaty_c1516.
(7) (S)-2-Aceto-2-hydroxybutanoate <=> (R)-3-Hydroxy-3-methyl-2-oxopentanoate (R05069, EC 1.1.1.86). Catalysed by ketol-acid reductoisomerase: Acaty_c1515.
(8) (R)-3-Hydroxy-3-methyl-2-oxopentanoate <=> (R)-2,3-Dihydroxy-3-methylpentanoate. (R)-2,3-Dihydroxy-3-methylpentanoate + NADP+ <=> (R)-3-Hydroxy-3-methyl-2-oxopentanoate + NADPH + H+ (R05068, EC 1.1.1.86). Catalysed by ketol-acid reductoisomerase: Acaty_c1515.
(9) (R)-2,3-Dihydroxy-3-methylpentanoate <=> (S)-3-Methyl-2-oxopentanoic acid. (R)-2,3-Dihydroxy-3-methylpentanoate <=> (S)-3-Methyl-2-oxopentanoic acid + H2O (R05070, EC 4.2.1.9). Catalysed by dihydroxy-acid dehydratase: Acaty_c0799.
(10) (S)-3-Methyl-2-oxopentanoic acid <=> L-Isoleucine. L-Isoleucine + 2-Oxoglutarate <=> (S)-3-Methyl-2-oxopentanoic acid + L-Glutamate (R02199, EC 2.6.1.42). Catalysed by branched-chain amino acid aminotransferase: Acaty_c1957.

Histidine biosynthesis, PRPP => histidine (module M00026, complete in this genome):
(1) 5-Phospho-alpha-D-ribose 1-diphosphate <=> 1-(5-Phospho-D-ribosyl)-ATP. 1-(5-Phospho-D-ribosyl)-ATP + Diphosphate <=> ATP + 5-Phospho-alpha-D-ribose 1-diphosphate (R01071, EC 2.4.2.17). Catalysed by ATP phosphoribosyltransferase: Acaty_c0383; ATP phosphoribosyltransferase regulatory subunit: Acaty_c1537.
(2) 1-(5-Phospho-D-ribosyl)-ATP <=> Phosphoribosyl-AMP. 1-(5-Phospho-D-ribosyl)-ATP + H2O <=> Phosphoribosyl-AMP + Diphosphate (R04035, EC 3.6.1.31). Catalysed by phosphoribosyl-AMP cyclohydrolase / phosphoribosyl-ATP pyrophosphohydrolase: Acaty_c0376.
(3) Phosphoribosyl-AMP <=> 5-(5-Phospho-D-ribosylaminoformimino)-1-(5-phosphoribosyl)-imidazole-4-carboxamide. Phosphoribosyl-AMP + H2O <=> 5-(5-Phospho-D-ribosylaminoformimino)-1-(5-phosphoribosyl)-imidazole-4-carboxamide (R04037, EC 3.5.4.19). Catalysed by phosphoribosyl-AMP cyclohydrolase / phosphoribosyl-ATP pyrophosphohydrolase: Acaty_c0376.
(4) 5-(5-Phospho-D-ribosylaminoformimino)-1-(5-phosphoribosyl)-imidazole-4-carboxamide <=> N-(5'-Phospho-D-1'-ribulosylformimino)-5-amino-1-(5''-phospho-D-ribosyl)-4-imidazolecarboxamide (R04640, EC 5.3.1.16). Catalysed by phosphoribosylformimino-5-aminoimidazole carboxamide ribotide isomerase: Acaty_c0378.
(5) N-(5'-Phospho-D-1'-ribulosylformimino)-5-amino-1-(5''-phospho-D-ribosyl)-4-imidazolecarboxamide <=> D-erythro-1-(Imidazol-4-yl)glycerol 3-phosphate. N-(5'-Phospho-D-1'-ribulosylformimino)-5-amino-1-(5''-phospho-D-ribosyl)-4-imidazolecarboxamide + L-Glutamine <=> D-erythro-1-(Imidazol-4-yl)glycerol 3-phosphate + 1-(5'-Phosphoribosyl)-5-amino-4-imidazolecarboxamide + L-Glutamate (R04558, EC 4.3.2.10). Catalysed by imidazole glycerol-phosphate synthase subunit HisF: Acaty_c0377; imidazole glycerol-phosphate synthase subunit HisH: Acaty_c0379.
(6) D-erythro-1-(Imidazol-4-yl)glycerol 3-phosphate <=> 3-(Imidazol-4-yl)-2-oxopropyl phosphate. D-erythro-1-(Imidazol-4-yl)glycerol 3-phosphate <=> 3-(Imidazol-4-yl)-2-oxopropyl phosphate + H2O (R03457, EC 4.2.1.19). Catalysed by imidazoleglycerol-phosphate dehydratase: Acaty_c0380.
(7) 3-(Imidazol-4-yl)-2-oxopropyl phosphate <=> L-Histidinol phosphate. L-Histidinol phosphate + 2-Oxoglutarate <=> 3-(Imidazol-4-yl)-2-oxopropyl phosphate + L-Glutamate (R03243, EC 2.6.1.9). Catalysed by histidinol-phosphate aminotransferase: Acaty_c0381, Acaty_c1155.
(8) L-Histidinol phosphate <=> L-Histidinol. Reaction R03013.
(9) L-Histidinol <=> L-Histidinal. L-Histidinol + NAD+ <=> L-Histidinal + NADH + H+ (R03012, EC 1.1.1.23). Catalysed by histidinol dehydrogenase: Acaty_c0382.
(10) L-Histidinal <=> L-Histidine. L-Histidinal + H2O + NAD+ <=> L-Histidine + NADH + H+ (R01163, EC 1.1.1.23). Catalysed by histidinol dehydrogenase: Acaty_c0382.

Ubiquinone biosynthesis, prokaryotes, chorismate (+ polyprenyl-PP) => ubiquinol (module M00117, complete in this genome):
(1) Chorismate <=> 4-Hydroxybenzoate. 4-Hydroxybenzoate + Pyruvate <=> Chorismate (R01302, EC 4.1.3.40). Catalysed by chorismate lyase: Acaty_c0537.
(2) 4-Hydroxybenzoate + all-trans-Polyprenyl diphosphate <=> 4-Hydroxy-3-polyprenylbenzoate. all-trans-Polyprenyl diphosphate + 4-Hydroxybenzoate <=> 4-Hydroxy-3-polyprenylbenzoate + Diphosphate (R05000, EC 2.5.1.39). Catalysed by 4-hydroxybenzoate polyprenyltransferase: Acaty_c0536.
(3) 4-Hydroxy-3-polyprenylbenzoate <=> 2-Polyprenylphenol. 2-Polyprenylphenol + CO2 <=> 4-Hydroxy-3-polyprenylbenzoate (R04985, EC 4.1.1.98). Catalysed by 4-hydroxy-3-polyprenylbenzoate decarboxylase: Acaty_c1503; flavin prenyltransferase: Acaty_c1426.
(4) 2-Polyprenylphenol <=> 2-Polyprenyl-6-hydroxyphenol. 2-Polyprenylphenol + NADPH + H+ + Oxygen <=> 2-Polyprenyl-6-hydroxyphenol + NADP+ + H2O (R08768, EC 1.14.13.240). Catalysed by 2-polyprenylphenol 6-hydroxylase: Acaty_c1509.
(5) 2-Polyprenyl-6-hydroxyphenol <=> 2-Polyprenyl-6-methoxyphenol. 2-Polyprenyl-6-hydroxyphenol + S-Adenosyl-L-methionine <=> 2-Polyprenyl-6-methoxyphenol + S-Adenosyl-L-homocysteine (R08769, EC 2.1.1.222). Catalysed by 2-polyprenyl-6-hydroxyphenyl methylase / 3-demethylubiquinone-9 3-methyltransferase: Acaty_c1101.
(6) 2-Polyprenyl-6-methoxyphenol <=> 2-Methoxy-6-all-trans-polyprenyl-1,4-benzoquinol. 2-Polyprenyl-6-methoxyphenol + Oxygen <=> 2-Methoxy-6-all-trans-polyprenyl-1,4-benzoquinol + H2O (R12658, EC 1.14.13.-). Catalysed by 2-octaprenyl-6-methoxyphenol hydroxylase: Acaty_c1508.
(7) 2-Methoxy-6-all-trans-polyprenyl-1,4-benzoquinol <=> 5-Methoxy-2-methyl-3-(all-trans-polyprenyl)benzene-1,4-diol. S-Adenosyl-L-methionine + 2-Methoxy-6-all-trans-polyprenyl-1,4-benzoquinol <=> S-Adenosyl-L-homocysteine + 5-Methoxy-2-methyl-3-(all-trans-polyprenyl)benzene-1,4-diol (R09737, EC 2.1.1.201). Catalysed by demethylmenaquinone methyltransferase / 2-methoxy-6-polyprenyl-1,4-benzoquinol methylase: Acaty_c2525.
(8) 5-Methoxy-2-methyl-3-(all-trans-polyprenyl)benzene-1,4-diol <=> 3-Demethylubiquinol. 5-Methoxy-2-methyl-3-(all-trans-polyprenyl)benzene-1,4-diol + Reduced acceptor + Oxygen <=> 3-Demethylubiquinol + Acceptor + H2O (R12067, EC 1.14.99.60). Catalysed by 3-demethoxyubiquinol 3-hydroxylase: Acaty_c0080.
(9) 3-Demethylubiquinol <=> Ubiquinol. S-Adenosyl-L-methionine + 3-Demethylubiquinol <=> S-Adenosyl-L-homocysteine + Ubiquinol (R12657, EC 2.1.1.64). Catalysed by 2-polyprenyl-6-hydroxyphenyl methylase / 3-demethylubiquinone-9 3-methyltransferase: Acaty_c1101.

Shikimate pathway, phosphoenolpyruvate + erythrose-4P => chorismate (module M00022, complete in this genome):
(1) Phosphoenolpyruvate + D-Erythrose 4-phosphate <=> 2-Dehydro-3-deoxy-D-arabino-heptonate 7-phosphate. Phosphoenolpyruvate + D-Erythrose 4-phosphate + H2O <=> 2-Dehydro-3-deoxy-D-arabino-heptonate 7-phosphate + Orthophosphate (R01826, EC 2.5.1.54). Catalysed by 3-deoxy-7-phosphoheptulonate synthase: Acaty_c0437, Acaty_c1156.
(2) 2-Dehydro-3-deoxy-D-arabino-heptonate 7-phosphate <=> 3-Dehydroquinate. 2-Dehydro-3-deoxy-D-arabino-heptonate 7-phosphate <=> 3-Dehydroquinate + Orthophosphate (R03083, EC 4.2.3.4). Catalysed by shikimate kinase / 3-dehydroquinate synthase: Acaty_c1528.
(3) 3-Dehydroquinate <=> 3-Dehydroshikimate. 3-Dehydroquinate <=> 3-Dehydroshikimate + H2O (R03084, EC 4.2.1.10). Catalysed by 3-dehydroquinate dehydratase II: Acaty_c2725.
(4) 3-Dehydroshikimate <=> Shikimate. Shikimate + NADP+ <=> 3-Dehydroshikimate + NADPH + H+ (R02413, EC 1.1.1.25). Catalysed by shikimate dehydrogenase: Acaty_c2709.
(5) Shikimate <=> Shikimate 3-phosphate. ATP + Shikimate <=> ADP + Shikimate 3-phosphate (R02412, EC 2.7.1.71). Catalysed by shikimate kinase: Acaty_c1527; shikimate kinase / 3-dehydroquinate synthase: Acaty_c1528.
(6) Shikimate 3-phosphate <=> 5-O-(1-Carboxyvinyl)-3-phosphoshikimate. Phosphoenolpyruvate + Shikimate 3-phosphate <=> Orthophosphate + 5-O-(1-Carboxyvinyl)-3-phosphoshikimate (R03460, EC 2.5.1.19). Catalysed by 3-phosphoshikimate 1-carboxyvinyltransferase: Acaty_c1158.
(7) 5-O-(1-Carboxyvinyl)-3-phosphoshikimate <=> Chorismate. 5-O-(1-Carboxyvinyl)-3-phosphoshikimate <=> Chorismate + Orthophosphate (R01714, EC 4.2.3.5). Catalysed by chorismate synthase: Acaty_c1981.

Tryptophan biosynthesis, chorismate => tryptophan (module M00023, complete in this genome):
(1) Chorismate <=> Anthranilate. Chorismate + Ammonia <=> Anthranilate + Pyruvate + H2O (R00985, EC 4.1.3.27). Catalysed by anthranilate synthase component I: Acaty_c0074; anthranilate synthase component II: Acaty_c0075. Alternatively: Chorismate + L-Glutamine <=> Anthranilate + Pyruvate + L-Glutamate (R00986, EC 4.1.3.27). Catalysed by anthranilate synthase component I: Acaty_c0074; anthranilate synthase component II: Acaty_c0075.
(2) Anthranilate <=> N-(5-Phospho-D-ribosyl)anthranilate. N-(5-Phospho-D-ribosyl)anthranilate + Diphosphate <=> Anthranilate + 5-Phospho-alpha-D-ribose 1-diphosphate (R01073, EC 2.4.2.18). Catalysed by anthranilate phosphoribosyltransferase: Acaty_c0076.
(3) N-(5-Phospho-D-ribosyl)anthranilate <=> 1-(2-Carboxyphenylamino)-1-deoxy-D-ribulose 5-phosphate (R03509, EC 5.3.1.24). Catalysed by phosphoribosylanthranilate isomerase: Acaty_c2000.
(4) 1-(2-Carboxyphenylamino)-1-deoxy-D-ribulose 5-phosphate <=> Indoleglycerol phosphate. 1-(2-Carboxyphenylamino)-1-deoxy-D-ribulose 5-phosphate <=> Indoleglycerol phosphate + CO2 + H2O (R03508, EC 4.1.1.48). Catalysed by indole-3-glycerol phosphate synthase: Acaty_c0077.
(5) Indoleglycerol phosphate <=> L-Tryptophan. L-Serine + Indoleglycerol phosphate <=> L-Tryptophan + D-Glyceraldehyde 3-phosphate + H2O (R02722, EC 4.2.1.20). Catalysed by tryptophan synthase alpha chain: Acaty_c1998; tryptophan synthase beta chain: Acaty_c1999.

Threonine biosynthesis, aspartate => homoserine => threonine (module M00018, complete in this genome):
(1) L-Aspartate <=> 4-Phospho-L-aspartate. ATP + L-Aspartate <=> ADP + 4-Phospho-L-aspartate (R00480, EC 2.7.2.4). Catalysed by aspartate kinase: Acaty_c2289.
(2) 4-Phospho-L-aspartate <=> L-Aspartate 4-semialdehyde. L-Aspartate 4-semialdehyde + Orthophosphate + NADP+ <=> 4-Phospho-L-aspartate + NADPH + H+ (R02291, EC 1.2.1.11). Catalysed by aspartate-semialdehyde dehydrogenase: Acaty_c2003.
(3) L-Aspartate 4-semialdehyde <=> L-Homoserine. L-Homoserine + NAD+ <=> L-Aspartate 4-semialdehyde + NADH + H+ (R01773, EC 1.1.1.3). Catalysed by homoserine dehydrogenase: Acaty_c0337. Alternatively: L-Homoserine + NADP+ <=> L-Aspartate 4-semialdehyde + NADPH + H+ (R01775, EC 1.1.1.3). Catalysed by homoserine dehydrogenase: Acaty_c0337.
(4) L-Homoserine <=> O-Phospho-L-homoserine. ATP + L-Homoserine <=> ADP + O-Phospho-L-homoserine (R01771, EC 2.7.1.39). Catalysed by homoserine kinase type II: Acaty_c2557.
(5) O-Phospho-L-homoserine <=> L-Threonine. O-Phospho-L-homoserine + H2O <=> L-Threonine + Orthophosphate (R01466, EC 4.2.3.1). Catalysed by threonine synthase: Acaty_c0338.

Leucine biosynthesis, 2-oxoisovalerate => 2-oxoisocaproate (module M00432, complete in this genome):
(1) 3-Methyl-2-oxobutanoic acid + Acetyl-CoA <=> alpha-Isopropylmalate. alpha-Isopropylmalate + CoA <=> Acetyl-CoA + 3-Methyl-2-oxobutanoic acid + H2O (R01213, EC 2.3.3.13). Catalysed by 2-isopropylmalate synthase: Acaty_c2245.
(2) alpha-Isopropylmalate <=> (2R,3S)-3-Isopropylmalate. alpha-Isopropylmalate <=> 2-Isopropylmaleate + H2O (R03968, EC 4.2.1.33). Catalysed by 3-isopropylmalate/(R)-2-methylmalate dehydratase large subunit: Acaty_c0669; 3-isopropylmalate/(R)-2-methylmalate dehydratase small subunit: Acaty_c0671. Then: (2R,3S)-3-Isopropylmalate <=> 2-Isopropylmaleate + H2O (R04001, EC 4.2.1.33). Catalysed by 3-isopropylmalate/(R)-2-methylmalate dehydratase large subunit: Acaty_c0669; 3-isopropylmalate/(R)-2-methylmalate dehydratase small subunit: Acaty_c0671.
(3) (2R,3S)-3-Isopropylmalate => 4-Methyl-2-oxopentanoate. (2R,3S)-3-Isopropylmalate + NAD+ <=> (2S)-2-Isopropyl-3-oxosuccinate + NADH + H+ (R04426, EC 1.1.1.85). Catalysed by 3-isopropylmalate dehydrogenase: Acaty_c2004. Then: 4-Methyl-2-oxopentanoate + CO2 <=> (2S)-2-Isopropyl-3-oxosuccinate (R01652). Non-enzymatic.

dTDP-L-Rha biosynthesis, Glc-1P => dTDP-L-Rha (module M00793, complete in this genome):
(1) D-Glucose 1-phosphate <=> dTDP-glucose. dTTP + D-Glucose 1-phosphate <=> Diphosphate + dTDP-glucose (R02328, EC 2.7.7.24). Catalysed by glucose-1-phosphate thymidylyltransferase: Acaty_c0418.
(2) dTDP-glucose <=> dTDP-4-oxo-6-deoxy-D-glucose. dTDP-glucose <=> dTDP-4-oxo-6-deoxy-D-glucose + H2O (R06513, EC 4.2.1.46). Catalysed by dTDP-glucose 4,6-dehydratase: Acaty_c0413.
(3) dTDP-4-oxo-6-deoxy-D-glucose <=> dTDP-4-dehydro-beta-L-rhamnose (R06514, EC 5.1.3.13). Catalysed by dTDP-4-dehydrorhamnose 3,5-epimerase: Acaty_c0417.
(4) dTDP-4-dehydro-beta-L-rhamnose <=> dTDP-L-rhamnose. dTDP-L-rhamnose + NADP+ <=> dTDP-4-dehydro-beta-L-rhamnose + NADPH + H+ (R02777, EC 1.1.1.133). Catalysed by dTDP-4-dehydrorhamnose reductase: Acaty_c0414.

Heme biosynthesis, plants and bacteria, glutamate => heme (module M00121, partly present):
(1) L-Glutamate <=> L-Glutamyl-tRNA(Glu). tRNA(Glu) + L-Glutamate + ATP <=> L-Glutamyl-tRNA(Glu) + Diphosphate + AMP (R05578, EC 6.1.1.17). Catalysed by glutamyl-tRNA synthetase: Acaty_c2282.
(2) L-Glutamyl-tRNA(Glu) <=> (S)-4-Amino-5-oxopentanoate. L-Glutamyl-tRNA(Glu) + NADPH + H+ <=> (S)-4-Amino-5-oxopentanoate + tRNA(Glu) + NADP+ (R04109, EC 1.2.1.70). Catalysed by glutamyl-tRNA reductase: Acaty_c0491.
(3) (S)-4-Amino-5-oxopentanoate <=> 5-Aminolevulinate. 5-Aminolevulinate <=> (S)-4-Amino-5-oxopentanoate (R02272, EC 5.4.3.8). Catalysed by glutamate-1-semialdehyde 2,1-aminomutase: Acaty_c2732.
(4) 5-Aminolevulinate <=> Porphobilinogen. 2 5-Aminolevulinate <=> Porphobilinogen + 2 H2O (R00036, EC 4.2.1.24). Catalysed by porphobilinogen synthase: Acaty_c2660.
(5) Porphobilinogen <=> Hydroxymethylbilane. 4 Porphobilinogen + H2O <=> Hydroxymethylbilane + 4 Ammonia (R00084, EC 2.5.1.61). Catalysed by hydroxymethylbilane synthase: Acaty_c2658.
(6) Hydroxymethylbilane <=> Uroporphyrinogen III. Reaction R03165.
(7) Uroporphyrinogen III <=> Coproporphyrinogen III. Uroporphyrinogen III <=> Coproporphyrinogen III + 4 CO2 (R03197, EC 4.1.1.37). Catalysed by uroporphyrinogen decarboxylase: Acaty_c1533.
(8) Coproporphyrinogen III <=> Protoporphyrinogen IX. Coproporphyrinogen III + Oxygen <=> Protoporphyrinogen IX + 2 CO2 + 2 H2O (R03220, EC 1.3.3.3). Catalysed by coproporphyrinogen III oxidase: Acaty_c0719. Alternatively: Coproporphyrinogen III + 2 S-Adenosyl-L-methionine <=> Protoporphyrinogen IX + 2 CO2 + 2 L-Methionine + 2 5'-Deoxyadenosine (R06895, EC 1.3.98.3). Catalysed by oxygen-independent coproporphyrinogen III oxidase: Acaty_c2616.
(9) Protoporphyrinogen IX <=> Protoporphyrin. Protoporphyrinogen IX + 3 Oxygen <=> Protoporphyrin + 3 Hydrogen peroxide (R03222, EC 1.3.3.4). Catalysed by protoporphyrinogen/coproporphyrinogen III oxidase: Acaty_c1947.
(10) Protoporphyrin <=> Heme. Protoporphyrin + Fe2+ <=> Heme + 2 H+ (R00310, EC 4.98.1.1). Catalysed by protoporphyrin/coproporphyrin ferrochelatase: Acaty_c2706.

Riboflavin biosynthesis, plants and bacteria, GTP => riboflavin/FMN/FAD (module M00125, partly present):
(1) GTP <=> 2,5-Diamino-6-(5-phospho-D-ribosylamino)pyrimidin-4(3H)-one. GTP + 4 H2O <=> Formate + 2,5-Diamino-6-(5-phospho-D-ribosylamino)pyrimidin-4(3H)-one + 2 Orthophosphate (R00425, EC 3.5.4.25). Catalysed by 3,4-dihydroxy 2-butanone 4-phosphate synthase / GTP cyclohydrolase II: Acaty_c0593.
(2) 2,5-Diamino-6-(5-phospho-D-ribosylamino)pyrimidin-4(3H)-one <=> 5-Amino-6-(5'-phosphoribosylamino)uracil. 2,5-Diamino-6-(5-phospho-D-ribosylamino)pyrimidin-4(3H)-one + H2O <=> 5-Amino-6-(5'-phosphoribosylamino)uracil + Ammonia (R03459, EC 3.5.4.26). Catalysed by diaminohydroxyphosphoribosylaminopyrimidine deaminase / 5-amino-6-(5-phosphoribosylamino)uracil reductase: Acaty_c0591.
(3) 5-Amino-6-(5'-phosphoribosylamino)uracil <=> 5-Amino-6-(5'-phospho-D-ribitylamino)uracil. 5-Amino-6-(5'-phospho-D-ribitylamino)uracil + NADP+ <=> 5-Amino-6-(5'-phosphoribosylamino)uracil + NADPH + H+ (R03458, EC 1.1.1.193). Catalysed by diaminohydroxyphosphoribosylaminopyrimidine deaminase / 5-amino-6-(5-phosphoribosylamino)uracil reductase: Acaty_c0591.
(4) 5-Amino-6-(5'-phospho-D-ribitylamino)uracil <=> 5-Amino-6-(1-D-ribitylamino)uracil. Reaction R07280.
(5) New starting compound: D-Ribulose 5-phosphate <=> L-3,4-Dihydroxybutan-2-one 4-phosphate. D-Ribulose 5-phosphate <=> L-3,4-Dihydroxybutan-2-one 4-phosphate + Formate (R07281, EC 4.1.99.12). Catalysed by 3,4-dihydroxy 2-butanone 4-phosphate synthase / GTP cyclohydrolase II: Acaty_c0593.
(6) 5-Amino-6-(1-D-ribitylamino)uracil + L-3,4-Dihydroxybutan-2-one 4-phosphate <=> 6,7-Dimethyl-8-(D-ribityl)lumazine. 5-Amino-6-(1-D-ribitylamino)uracil + L-3,4-Dihydroxybutan-2-one 4-phosphate <=> 6,7-Dimethyl-8-(D-ribityl)lumazine + 2 H2O + Orthophosphate (R04457, EC 2.5.1.78). Catalysed by 6,7-dimethyl-8-ribityllumazine synthase: Acaty_c0594.
(7) 6,7-Dimethyl-8-(D-ribityl)lumazine <=> Riboflavin. 2 6,7-Dimethyl-8-(D-ribityl)lumazine <=> Riboflavin + 5-Amino-6-(1-D-ribitylamino)uracil (R00066, EC 2.5.1.9). Catalysed by riboflavin synthase: Acaty_c0592.
(8) Riboflavin <=> FMN. ATP + Riboflavin <=> ADP + FMN (R00549, EC 2.7.1.26). Catalysed by riboflavin kinase / FMN adenylyltransferase: Acaty_c1484.
(9) FMN <=> FAD. ATP + FMN <=> Diphosphate + FAD (R00161, EC 2.7.7.2). Catalysed by riboflavin kinase / FMN adenylyltransferase: Acaty_c1484.

C5 isoprenoid biosynthesis, non-mevalonate pathway (module M00096, partly present):
(1) D-Glyceraldehyde 3-phosphate + Pyruvate <=> 1-Deoxy-D-xylulose 5-phosphate. Pyruvate + D-Glyceraldehyde 3-phosphate <=> 1-Deoxy-D-xylulose 5-phosphate + CO2 (R05636, EC 2.2.1.7). Catalysed by 1-deoxy-D-xylulose-5-phosphate synthase: Acaty_c1983.
(2) 1-Deoxy-D-xylulose 5-phosphate <=> 2-C-Methyl-D-erythritol 4-phosphate. 2-C-Methyl-D-erythritol 4-phosphate + NADP+ <=> 1-Deoxy-D-xylulose 5-phosphate + NADPH + H+ (R05688, EC 1.1.1.267). Catalysed by 1-deoxy-D-xylulose-5-phosphate reductoisomerase: Acaty_c0830.
(3) 2-C-Methyl-D-erythritol 4-phosphate <=> 4-(Cytidine 5'-diphospho)-2-C-methyl-D-erythritol. 2-C-Methyl-D-erythritol 4-phosphate + CTP <=> 4-(Cytidine 5'-diphospho)-2-C-methyl-D-erythritol + Diphosphate (R05633, EC 2.7.7.60). Catalysed by 2-C-methyl-D-erythritol 4-phosphate cytidylyltransferase: Acaty_c2328.
(4) 4-(Cytidine 5'-diphospho)-2-C-methyl-D-erythritol <=> 2-Phospho-4-(cytidine 5'-diphospho)-2-C-methyl-D-erythritol. 4-(Cytidine 5'-diphospho)-2-C-methyl-D-erythritol + ATP <=> 2-Phospho-4-(cytidine 5'-diphospho)-2-C-methyl-D-erythritol + ADP (R05634, EC 2.7.1.148). Catalysed by 4-diphosphocytidyl-2-C-methyl-D-erythritol kinase: Acaty_c0487.
(5) 2-Phospho-4-(cytidine 5'-diphospho)-2-C-methyl-D-erythritol <=> 2-C-Methyl-D-erythritol 2,4-cyclodiphosphate. 2-Phospho-4-(cytidine 5'-diphospho)-2-C-methyl-D-erythritol <=> 2-C-Methyl-D-erythritol 2,4-cyclodiphosphate + CMP (R05637, EC 4.6.1.12). Catalysed by 2-C-methyl-D-erythritol 2,4-cyclodiphosphate synthase: Acaty_c2327.
(6) 2-C-Methyl-D-erythritol 2,4-cyclodiphosphate <=> 1-Hydroxy-2-methyl-2-butenyl 4-diphosphate. 2-C-Methyl-D-erythritol 2,4-cyclodiphosphate + 2 Reduced ferredoxin <=> 1-Hydroxy-2-methyl-2-butenyl 4-diphosphate + H2O + 2 Oxidized ferredoxin (R08689, EC 1.17.7.1). Catalysed by (E)-4-hydroxy-3-methylbut-2-enyl-diphosphate synthase: Acaty_c1136. Alternatively: 1-Hydroxy-2-methyl-2-butenyl 4-diphosphate + H2O + Oxidized flavodoxin <=> 2-C-Methyl-D-erythritol 2,4-cyclodiphosphate + Reduced flavodoxin (R10859, EC 1.17.7.3). Catalysed by (E)-4-hydroxy-3-methylbut-2-enyl-diphosphate synthase: Acaty_c1136.
(7) 1-Hydroxy-2-methyl-2-butenyl 4-diphosphate <=> Isopentenyl diphosphate. 1-Hydroxy-2-methyl-2-butenyl 4-diphosphate + 2 Reduced ferredoxin + 2 H+ <=> Isopentenyl diphosphate + 2 Oxidized ferredoxin + H2O (R05884, EC 1.17.7.4). Catalysed by 4-hydroxy-3-methylbut-2-en-1-yl diphosphate reductase: Acaty_c0062.
(8) Isopentenyl diphosphate <=> Dimethylallyl diphosphate. Reaction R01123.

Lysine biosynthesis, DAP aminotransferase pathway, aspartate => lysine (module M00527, partly present):
(1) L-Aspartate <=> 4-Phospho-L-aspartate. Reaction R00480 (Acaty_c2289), as in step 1 of module M00018.
(2) 4-Phospho-L-aspartate <=> L-Aspartate 4-semialdehyde. Reaction R02291 (Acaty_c2003), as in step 2 of module M00018.
(3) L-Aspartate 4-semialdehyde <=> (2S,4S)-4-Hydroxy-2,3,4,5-tetrahydrodipicolinate. L-Aspartate 4-semialdehyde + Pyruvate <=> (2S,4S)-4-Hydroxy-2,3,4,5-tetrahydrodipicolinate + H2O (R10147, EC 4.3.3.7). Catalysed by 4-hydroxy-tetrahydrodipicolinate synthase: Acaty_c2045.
(4) (2S,4S)-4-Hydroxy-2,3,4,5-tetrahydrodipicolinate <=> 2,3,4,5-Tetrahydrodipicolinate. 2,3,4,5-Tetrahydrodipicolinate + NAD+ + H2O <=> (2S,4S)-4-Hydroxy-2,3,4,5-tetrahydrodipicolinate + NADH + H+ (R04198, EC 1.17.1.8). Catalysed by 4-hydroxy-tetrahydrodipicolinate reductase: Acaty_c2346. Alternatively: 2,3,4,5-Tetrahydrodipicolinate + NADP+ + H2O <=> (2S,4S)-4-Hydroxy-2,3,4,5-tetrahydrodipicolinate + NADPH + H+ (R04199, EC 1.17.1.8). Catalysed by 4-hydroxy-tetrahydrodipicolinate reductase: Acaty_c2346.
(5) 2,3,4,5-Tetrahydrodipicolinate <=> LL-2,6-Diaminoheptanedioate. Reaction R07613.
(6) LL-2,6-Diaminoheptanedioate <=> meso-2,6-Diaminoheptanedioate (R02735, EC 5.1.1.7). Catalysed by diaminopimelate epimerase: Acaty_c0509.
(7) meso-2,6-Diaminoheptanedioate <=> L-Lysine. meso-2,6-Diaminoheptanedioate <=> L-Lysine + CO2 (R00451, EC 4.1.1.20). Catalysed by diaminopimelate decarboxylase: Acaty_c2552.

Ornithine-ammonia cycle (module M00978, partly present):
(1) Ammonia <=> L-Glutamine. ATP + L-Glutamate + Ammonia <=> ADP + Orthophosphate + L-Glutamine (R00253, EC 6.3.1.2). Catalysed by glutamine synthetase: Acaty_c0330, Acaty_c1692, Acaty_m0044, Acaty_m0187.
(2) L-Glutamine <=> Carbamoyl phosphate. 2 ATP + L-Glutamine + HCO3- + H2O <=> 2 ADP + Orthophosphate + L-Glutamate + Carbamoyl phosphate (R00575, EC 6.3.5.5). Catalysed by carbamoyl-phosphate synthase large subunit: Acaty_c0686; carbamoyl-phosphate synthase small subunit: Acaty_c0687.
(3) Carbamoyl phosphate <=> L-Citrulline. Carbamoyl phosphate + L-Ornithine <=> Orthophosphate + L-Citrulline (R01398, EC 2.1.3.3). Catalysed by ornithine carbamoyltransferase: Acaty_c2291.
(4) L-Citrulline <=> N-(L-Arginino)succinate. ATP + L-Citrulline + L-Aspartate <=> AMP + Diphosphate + N-(L-Arginino)succinate (R01954, EC 6.3.4.5). Catalysed by argininosuccinate synthase: Acaty_c2292.
(5) N-(L-Arginino)succinate <=> L-Arginine. N-(L-Arginino)succinate <=> Fumarate + L-Arginine (R01086, EC 4.3.2.1). Catalysed by argininosuccinate lyase: Acaty_c2554.
(6) L-Arginine <=> CO2 + Ammonia. Reaction R13308.

Pantothenate biosynthesis, valine/L-aspartate => pantothenate (module M00119, partly present):
(1) L-Valine <=> 3-Methyl-2-oxobutanoic acid. Reaction R01214 (Acaty_c1957), as in step 5 of module M00019.
(2) 3-Methyl-2-oxobutanoic acid <=> 2-Dehydropantoate. 5,10-Methylenetetrahydrofolate + 3-Methyl-2-oxobutanoic acid + H2O <=> Tetrahydrofolate + 2-Dehydropantoate (R01226, EC 2.1.2.11). Catalysed by 3-methyl-2-oxobutanoate hydroxymethyltransferase: Acaty_c1278.
(3) 2-Dehydropantoate <=> (R)-Pantoate. Reaction R02472.
(4) New starting compound: L-Aspartate <=> beta-Alanine. L-Aspartate <=> beta-Alanine + CO2 (R00489, EC 4.1.1.11, 4.1.1.15). Catalysed by aspartate 1-decarboxylase: Acaty_c2566; glutamate decarboxylase: Acaty_c1425.
(5) (R)-Pantoate + beta-Alanine <=> Pantothenate. ATP + (R)-Pantoate + beta-Alanine <=> AMP + Diphosphate + Pantothenate (R02473, EC 6.3.2.1). Catalysed by pantoate--beta-alanine ligase: Acaty_c1277.

Trehalose biosynthesis, D-glucose-1P => trehalose (module M00565, partly present):
(1) D-Glucose 1-phosphate <=> ADP-glucose. ATP + D-Glucose 1-phosphate <=> Diphosphate + ADP-glucose (R00948, EC 2.7.7.27). Catalysed by glucose-1-phosphate adenylyltransferase: Acaty_c0540.
(2) ADP-glucose <=> Amylose. ADP-glucose + Amylose <=> ADP + Amylose (R02421, EC 2.4.1.21). Catalysed by starch synthase: Acaty_c0411.
(3) Amylose <=> Starch (R02110, EC 2.4.1.18). Catalysed by 1,4-alpha-glucan branching enzyme: Acaty_c0366.
(4) Starch <=> Maltodextrin. Starch + n H2O <=> (n+1) Maltodextrin (R11261, EC 3.2.1.68). Catalysed by isoamylase: Acaty_c2093.
(5) Maltodextrin <=> 1-alpha-D-[(1->4)-alpha-D-Glucosyl](n-1)-alpha-D-glucopyranoside. Reaction R01824.
(6) 1-alpha-D-[(1->4)-alpha-D-Glucosyl](n-1)-alpha-D-glucopyranoside <=> alpha,alpha-Trehalose. Reaction R11256.

C10-C20 isoprenoid biosynthesis, bacteria (module M00364, partly present):
(1) Dimethylallyl diphosphate + Isopentenyl diphosphate <=> Geranyl diphosphate. Dimethylallyl diphosphate + Isopentenyl diphosphate <=> Diphosphate + Geranyl diphosphate (R01658, EC 2.5.1.1). Catalysed by farnesyl diphosphate synthase: Acaty_c1984.
(2) Geranyl diphosphate + Isopentenyl diphosphate <=> trans,trans-Farnesyl diphosphate. Geranyl diphosphate + Isopentenyl diphosphate <=> Diphosphate + trans,trans-Farnesyl diphosphate (R02003, EC 2.5.1.10). Catalysed by farnesyl diphosphate synthase: Acaty_c1984.
(3) trans,trans-Farnesyl diphosphate + Isopentenyl diphosphate <=> Geranylgeranyl diphosphate. Reaction R02061.

Further reactions:
trans,trans-Farnesyl diphosphate <=> Presqualene diphosphate. 2 trans,trans-Farnesyl diphosphate <=> Diphosphate + Presqualene diphosphate (R00702, EC 2.5.1.96). Catalysed by 4,4'-diapophytoene synthase: Acaty_c2081.
trans-Anhydromevalonate 5-phosphate <=> Isopentenyl phosphate. trans-Anhydromevalonate 5-phosphate <=> Isopentenyl phosphate + CO2 (R12895, EC 4.1.1.126). Catalysed by flavin prenyltransferase: Acaty_c1426.
D-Ribulose 1,5-bisphosphate <=> 2-Phosphoglycolate + 3-Phospho-D-glycerate. D-Ribulose 1,5-bisphosphate + Oxygen <=> 3-Phospho-D-glycerate + 2-Phosphoglycolate (R03140, EC 4.1.1.39). Catalysed by ribulose-bisphosphate carboxylase large chain: Acaty_c0908, Acaty_c1409; ribulose-bisphosphate carboxylase small chain: Acaty_c0909.
2-Phosphoglycolate <=> Glycolate. 2-Phosphoglycolate + H2O <=> Glycolate + Orthophosphate (R01334, EC 3.1.3.18). Catalysed by phosphoglycolate phosphatase: Acaty_c0073, Acaty_c1203.
Glycolate + Oxygen <=> Glyoxylate + Hydrogen peroxide (R00475, EC 1.1.3.15). Catalysed by glycolate dehydrogenase FAD-linked subunit: Acaty_c2253; glycolate dehydrogenase FAD-binding subunit: Acaty_c2252; glycolate dehydrogenase iron-sulfur subunit: Acaty_c2251.
Glycine <=> L-Serine. 5,10-Methylenetetrahydrofolate + Glycine + H2O <=> Tetrahydrofolate + L-Serine (R00945, EC 2.1.2.1). Catalysed by glycine hydroxymethyltransferase: Acaty_c0589.
Glycine <=> Ammonia. Glycine + Tetrahydrofolate + NAD+ <=> 5,10-Methylenetetrahydrofolate + Ammonia + CO2 + NADH + H+ (R01221, EC 1.4.1.27). Catalysed by glycine cleavage system P protein (glycine dehydrogenase) subunit 1: Acaty_c0893; glycine cleavage system P protein (glycine dehydrogenase) subunit 2: Acaty_c0894; dihydrolipoyl dehydrogenase: Acaty_c0306, Acaty_c0986, Acaty_c2119; glycine cleavage system T protein (aminomethyltransferase): Acaty_c0891; glycine cleavage system H protein: Acaty_c0892, Acaty_c1751, Acaty_c2187, Acaty_c2189.
Demethylmenaquinol <=> Menaquinol. Demethylmenaquinol + S-Adenosyl-L-methionine <=> Menaquinol + S-Adenosyl-L-homocysteine (R09736, EC 2.1.1.163). Catalysed by demethylmenaquinone methyltransferase / 2-methoxy-6-polyprenyl-1,4-benzoquinol methylase: Acaty_c2525.
D-Fructose 6-phosphate <=> D-Mannose 6-phosphate. D-Mannose 6-phosphate <=> D-Fructose 6-phosphate (R00772, EC 5.3.1.8). Catalysed by mannose-1-phosphate guanylyltransferase / mannose-6-phosphate isomerase: Acaty_c0233, Acaty_c1046.
D-Mannose 6-phosphate <=> D-Mannose 1-phosphate (R01818, EC 5.4.2.8). Catalysed by phosphomannomutase: Acaty_c0870.
D-Mannose 1-phosphate <=> GDP-mannose. GTP + D-Mannose 1-phosphate <=> Diphosphate + GDP-mannose (R00885, EC 2.7.7.13). Catalysed by mannose-1-phosphate guanylyltransferase / mannose-6-phosphate isomerase: Acaty_c0233, Acaty_c1046.
Indoleglycerol phosphate <=> Indole. Indoleglycerol phosphate <=> Indole + D-Glyceraldehyde 3-phosphate (R02340, EC 4.2.1.20). Catalysed by tryptophan synthase alpha chain: Acaty_c1998; tryptophan synthase beta chain: Acaty_c1999.
L-Methionine <=> S-Adenosyl-L-methionine. Orthophosphate + Diphosphate + S-Adenosyl-L-methionine <=> ATP + L-Methionine + H2O (R00177, EC 2.5.1.6). Catalysed by S-adenosylmethionine synthetase: Acaty_c0360.
Acetyl-CoA + Oxaloacetate <=> Citrate. Citrate + CoA <=> Acetyl-CoA + H2O + Oxaloacetate (R00351, EC 2.3.3.1, 2.3.3.5). Catalysed by citrate synthase: Acaty_c0300.
Citrate <=> cis-Aconitate. Citrate <=> cis-Aconitate + H2O (R01325, EC 4.2.1.3). Catalysed by aconitate hydratase: Acaty_c2280.
cis-Aconitate <=> Isocitrate. Isocitrate <=> cis-Aconitate + H2O (R01900, EC 4.2.1.3). Catalysed by aconitate hydratase: Acaty_c2280.
L-Serine <=> O-Acetyl-L-serine. L-Serine + Acetyl-CoA <=> O-Acetyl-L-serine + CoA (R00586, EC 2.3.1.30). Catalysed by serine O-acetyltransferase: Acaty_c0808.
Chorismate <=> Prephenate (R01715, EC 5.4.99.5). Catalysed by chorismate mutase / prephenate dehydratase: Acaty_c1154.
Prephenate <=> Phenylpyruvate. Prephenate <=> Phenylpyruvate + H2O + CO2 (R01373, EC 4.2.1.51). Catalysed by chorismate mutase / prephenate dehydratase: Acaty_c1154.
Phenylpyruvate <=> L-Phenylalanine. L-Phenylalanine + 2-Oxoglutarate <=> Phenylpyruvate + L-Glutamate (R00694, EC 2.6.1.1, 2.6.1.9). Catalysed by aspartate aminotransferase: Acaty_c0938; histidinol-phosphate aminotransferase: Acaty_c0381, Acaty_c1155.
L-Arogenate <=> L-Phenylalanine. L-Arogenate <=> L-Phenylalanine + H2O + CO2 (R00691, EC 4.2.1.51). Catalysed by chorismate mutase / prephenate dehydratase: Acaty_c1154.
Presqualene diphosphate <=> 4,4'-Diapophytoene. Presqualene diphosphate <=> 4,4'-Diapophytoene + Diphosphate (R09793, EC 2.5.1.96). Catalysed by 4,4'-diapophytoene synthase: Acaty_c2081.
L-Glutamate + L-Cysteine => gamma-L-Glutamyl-L-cysteine. ATP + L-Glutamate + L-Cysteine <=> ADP + Orthophosphate + gamma-L-Glutamyl-L-cysteine (R00894, EC 6.3.2.2). Catalysed by glutamate---cysteine ligase: Acaty_c0299.
